Pathway: alpha-Linolenic acid metabolism - Escherichia coli O104:H4 2009EL-2071 (EAEC)
KEGG pathway eso00592
Organism: Escherichia coli O104:H4 2009EL-2071 (EAEC) (Prokaryotes > Bacteria > Enterobacteria > Escherichia)
Derived from the reference map by orthology, which does not show that the pathway is active here.
Class: Metabolism > Lipid metabolism

## Reactions
- 3-Oxo-OPC8-CoA => OPC6-CoA. OPC6-CoA + Acetyl-CoA <=> CoA + 3-Oxo-OPC8-CoA (R07891, EC 2.3.1.16). Catalysed by acetyl-CoA acyltransferase: fadI (O3O_17850), fadA (O3O_00695).
- 3-Oxo-OPC6-CoA => OPC4-CoA. OPC4-CoA + Acetyl-CoA <=> CoA + 3-Oxo-OPC6-CoA (R07895, EC 2.3.1.16). Catalysed by acetyl-CoA acyltransferase: fadI, fadA.
- 3-Oxo-OPC4-CoA => (+)-7-Isojasmonic acid CoA. (+)-7-Isojasmonic acid CoA + Acetyl-CoA <=> CoA + 3-Oxo-OPC4-CoA (R07899, EC 2.3.1.16). Catalysed by acetyl-CoA acyltransferase: fadI, fadA.
- Phosphatidylcholine => (9Z,12Z,15Z)-Octadecatrienoic acid. Phosphatidylcholine + H2O <=> 1-Acyl-sn-glycero-3-phosphocholine + (9Z,12Z,15Z)-Octadecatrienoic acid (R07859, EC 3.1.1.4). Catalysed by phospholipase A1/A2: O3O_00585.
- Phosphatidylcholine => (9Z,12Z,15Z)-Octadecatrienoic acid. Phosphatidylcholine + H2O <=> 2-Acyl-sn-glycero-3-phosphocholine + (9Z,12Z,15Z)-Octadecatrienoic acid (R07860, EC 3.1.1.32). Catalysed by phospholipase A1/A2: O3O_00585.

## Compounds on the reference map, across all species
Phosphatidylcholine; (9S,13S,15Z)-12-Oxophyto-10,15-dienoate; (9Z,15Z)-(13S)-12,13-Epoxyoctadeca-9,11,15-trienoic acid; (9S,13S,15Z)-12-Oxo-10,11-dihydrophyto-15-enoate; 13(S)-HPOT; (9Z,12Z,15Z)-Octadecatrienoic acid; (-)-Jasmonic acid; 3-Hexenol; Methyl jasmonate; Stearidonic acid; Traumatic acid; Traumatin; 3-Hexenal; 12-Oxo-9(Z)-dodecenoic acid; 13(S)-HOT; (+)-7-Isojasmonic acid; (+)-7-Isomethyljasmonate; Etherolenic acid; Colnelenic acid; 9(S)-HPOT; 9-Oxononanoic acid; 3,6-Nonadienal; 9,10-EOT; 10-OPDA; 9(S)-HOT; OPC8-CoA; trans-2-Enoyl-OPC8-CoA; 3-Oxo-OPC8-CoA; OPC6-CoA; trans-2-Enoyl-OPC6-CoA; 3-Oxo-OPC6-CoA; OPC4-CoA; trans-2-Enoyl-OPC4-CoA; 3-Oxo-OPC4-CoA; (+)-7-Isojasmonic acid CoA; 2(R)-HPOT; 2(R)-HOT; Heptadecatrienal; Norlinolenic acid; Volicitin; 17-Hydroxylinolenic acid; (3Z)-Hex-3-en-1-yl acetate; 9-Hydroxy-12-oxo-10(E),15(Z)-octadecadienoic acid; 9-Hydroxy-12-oxo-15(Z)-octadecenoic acid
